A KEGG organism pathway
Organism: Lepisosteus oculatus (spotted gar) (Eukaryotes > Animals > Fishes > other Actinopterygii)
Projected from a reference pathway through KEGG orthologs, so not all of it need apply to this organism.

[Reaction sequence 1]
Step 1: Oxaloacetate + Acetyl-CoA => Citrate. Citrate + CoA <=> Acetyl-CoA + H2O + Oxaloacetate (R00351, EC 2.3.3.1). Catalysed by citrate synthase: cs (102689050).
Step 2: Citrate => Isocitrate. Citrate <=> cis-Aconitate + H2O (R01325, EC 4.2.1.3). Catalysed by aconitate hydratase: aco1 (102686058), aco2 (102696862). Then: Isocitrate <=> cis-Aconitate + H2O (R01900, EC 4.2.1.3). Catalysed by aconitate hydratase: aco1, aco2. Alternatively: Citrate <=> Isocitrate (R01324, EC 4.2.1.3). Catalysed by aconitate hydratase: aco1, aco2.
Step 3: Isocitrate => 2-Oxoglutarate. Isocitrate + NADP+ <=> Oxalosuccinate + NADPH + H+ (R01899, EC 1.1.1.42). Catalysed by isocitrate dehydrogenase: idh2 (102682765), idh1 (102697048). Then: Oxalosuccinate <=> 2-Oxoglutarate + CO2 (R00268, EC 1.1.1.42). Catalysed by isocitrate dehydrogenase: idh2, idh1. Alternatively: Isocitrate + NADP+ <=> 2-Oxoglutarate + CO2 + NADPH + H+ (R00267, EC 1.1.1.42). Catalysed by isocitrate dehydrogenase: idh2, idh1. Alternatively: Isocitrate + NAD+ <=> 2-Oxoglutarate + CO2 + NADH + H+ (R00709, EC 1.1.1.41). Catalysed by isocitrate dehydrogenase (NAD+): idh3a (102692881), idh3g (102695180), idh3b (102699003).

[Further reactions]
3-Methyl-2-oxobutanoic acid <=> L-Valine. L-Valine + 2-Oxoglutarate <=> 3-Methyl-2-oxobutanoic acid + L-Glutamate (R01214, EC 2.6.1.42). Catalysed by branched-chain amino acid aminotransferase: bcat1 (102684535).
(S)-3-Methyl-2-oxopentanoic acid <=> L-Isoleucine. L-Isoleucine + 2-Oxoglutarate <=> (S)-3-Methyl-2-oxopentanoic acid + L-Glutamate (R02199, EC 2.6.1.42). Catalysed by branched-chain amino acid aminotransferase: bcat1.
L-Glutamate => N-Acetyl-L-glutamate. Acetyl-CoA + L-Glutamate <=> CoA + N-Acetyl-L-glutamate (R00259, EC 2.3.1.1). Catalysed by N-acetylglutamate synthase: nags (102691759).
N-Acetylornithine => L-Ornithine. N-Acetylornithine + H2O <=> Acetate + L-Ornithine (R00669, EC 3.5.1.14). Catalysed by aminoacylase: acy1 (102696507).
2-Oxoglutarate <=> L-Glutamate. L-Alanine + 2-Oxoglutarate <=> Pyruvate + L-Glutamate (R00258, EC 2.6.1.2). Catalysed by alanine transaminase: gpt2 (102682267), 102692017, 102697165.
Links 2-Oxoglutarate + L-Phenylalanine and L-Glutamate + Phenylpyruvate. L-Phenylalanine + 2-Oxoglutarate <=> Phenylpyruvate + L-Glutamate (R00694, EC 2.6.1.1). Catalysed by aspartate aminotransferase, cytoplasmic: got1l1 (102689506), got1 (102695390); aspartate aminotransferase, mitochondrial: got2a (102685362).
Links 2-Oxoglutarate + L-Tyrosine and L-Glutamate + 3-(4-Hydroxyphenyl)pyruvate. L-Tyrosine + 2-Oxoglutarate <=> 3-(4-Hydroxyphenyl)pyruvate + L-Glutamate (R00734, EC 2.6.1.1). Catalysed by aspartate aminotransferase, cytoplasmic: got1l1, got1; aspartate aminotransferase, mitochondrial: got2a.
2-Oxoglutarate => Succinyl-CoA. 2-Oxoglutarate + CoA + NAD+ <=> Succinyl-CoA + CO2 + NADH + H+ (R08549, EC 1.2.1.105). Catalysed by 2-oxoglutarate dehydrogenase E1 component: ogdhb (102685784); dihydrolipoyl dehydrogenase: dldh (102692412); 2-oxoglutarate dehydrogenase E2 component (dihydrolipoamide succinyltransferase): dlst (102687762).
2-Oxoadipate => Glutaryl-CoA. 2-Oxoadipate + CoA + NAD+ <=> Glutaryl-CoA + CO2 + NADH + H+ (R01933, EC 1.2.1.-). Catalysed by dihydrolipoyl dehydrogenase: dldh; 2-oxoglutarate dehydrogenase E2 component (dihydrolipoamide succinyltransferase): dlst; 2-oxoadipate dehydrogenase E1 component: dhtkd1 (102690271).
2-Oxoadipate <=> L-2-Aminoadipate. L-2-Aminoadipate + 2-Oxoglutarate <=> 2-Oxoadipate + L-Glutamate (R01939, EC 2.6.1.39). Catalysed by kynurenine/2-aminoadipate aminotransferase: aadat (102688235).
Pyruvate => Acetyl-CoA. Pyruvate + CoA + NAD+ <=> Acetyl-CoA + CO2 + NADH + H+ (R00209, EC 1.2.1.104). Catalysed by pyruvate dehydrogenase E1 component subunit alpha: pdha1a (102697348); pyruvate dehydrogenase E1 component subunit beta: pdhb (102692748); dihydrolipoyl dehydrogenase: dldh; pyruvate dehydrogenase E2 component (dihydrolipoyllysine-residue acetyltransferase): dlat (102689355).
3-Methyl-2-oxobutanoic acid => 2-Methylpropanoyl-CoA. 3-Methyl-2-oxobutanoic acid + CoA + NAD+ <=> 2-Methylpropanoyl-CoA + CO2 + NADH + H+ (R01210, EC 1.2.1.25). Catalysed by 2-oxoisovalerate dehydrogenase E1 component subunit alpha: bckdha (102688350); 2-oxoisovalerate dehydrogenase E1 component subunit beta: bckdhb (102690048); dihydrolipoyl dehydrogenase: dldh; 2-oxoisovalerate dehydrogenase E2 component (dihydrolipoyl transacylase): dbt (102683488).
2-Oxobutanoate <=> (S)-2-Aminobutanoate. (S)-2-Aminobutanoate + 2-Oxoglutarate <=> 2-Oxobutanoate + L-Glutamate (R10991, EC 2.6.1.42). Catalysed by branched-chain amino acid aminotransferase: bcat1.
2-Oxobutanoate <=> (S)-2-Aminobutanoate. L-Alanine + 2-Oxobutanoate <=> Pyruvate + (S)-2-Aminobutanoate (R10992, EC 2.6.1.44). Catalysed by alanine-glyoxylate transaminase / (R)-3-amino-2-methylpropionate-pyruvate transaminase: agxt2 (102682826).
(S)-3-Methyl-2-oxopentanoic acid => (S)-2-Methylbutanoyl-CoA. (S)-3-Methyl-2-oxopentanoic acid + CoA + NAD+ <=> (S)-2-Methylbutanoyl-CoA + CO2 + NADH + H+ (R03171, EC 1.2.1.25). Catalysed by 2-oxoisovalerate dehydrogenase E1 component subunit alpha: bckdha; 2-oxoisovalerate dehydrogenase E1 component subunit beta: bckdhb; dihydrolipoyl dehydrogenase: dldh; 2-oxoisovalerate dehydrogenase E2 component (dihydrolipoyl transacylase): dbt.
Oxaloacetate <=> L-Aspartate. L-Aspartate + 2-Oxoglutarate <=> Oxaloacetate + L-Glutamate (R00355, EC 2.6.1.1). Catalysed by aspartate aminotransferase, cytoplasmic: got1l1, got1; aspartate aminotransferase, mitochondrial: got2a.
4-Methyl-2-oxopentanoate <=> L-Leucine. L-Leucine + 2-Oxoglutarate <=> 4-Methyl-2-oxopentanoate + L-Glutamate (R01090, EC 2.6.1.42). Catalysed by branched-chain amino acid aminotransferase: bcat1.
4-Methyl-2-oxopentanoate => 3-Methylbutanoyl-CoA. 4-Methyl-2-oxopentanoate + CoA + NAD+ <=> 3-Methylbutanoyl-CoA + CO2 + NADH + H+ (R01651, EC 1.2.1.25). Catalysed by 2-oxoisovalerate dehydrogenase E1 component subunit alpha: bckdha; 2-oxoisovalerate dehydrogenase E1 component subunit beta: bckdhb; dihydrolipoyl dehydrogenase: dldh; 2-oxoisovalerate dehydrogenase E2 component (dihydrolipoyl transacylase): dbt.
L-Alanine <=> Pyruvate. L-Alanine + Glyoxylate <=> Pyruvate + Glycine (R00369, EC 2.6.1.44). Catalysed by alanine-glyoxylate transaminase / (R)-3-amino-2-methylpropionate-pyruvate transaminase: agxt2; alanine-glyoxylate transaminase / serine-glyoxylate transaminase / serine-pyruvate transaminase: agxta (102686638).
Links 2-Oxo-5-methylthiopentanoic acid and Homomethionine. 2-Oxo-5-methylthiopentanoic acid + L-Amino acid <=> Homomethionine + 2-Oxo acid (R08622, EC 2.6.1.-). Catalysed by branched-chain amino acid aminotransferase: bcat1.
Links 2-Oxo-6-methylthiohexanoic acid and Dihomomethionine. 2-Oxo-6-methylthiohexanoic acid + L-Amino acid <=> Dihomomethionine + 2-Oxo acid (R08626, EC 2.6.1.-). Catalysed by branched-chain amino acid aminotransferase: bcat1.

This pathway is 2-Oxocarboxylic acid metabolism - Lepisosteus oculatus (spotted gar).
KEGG pathway loc01210
Class: Pathway map

2-Oxocarboxylic acids, also called 2-oxo acids and alpha-keto acids, are the most elementary set of metabolites that includes pyruvate (2-oxopropanoate), 2-oxobutanoate, oxaloacetate (2-oxosuccinate) and 2-oxoglutarate. This diagram illustrates the architecture of chain extension and modification reaction modules for 2-oxocarboxylic acids. The chain extension module RM001 is a tricarboxylic pathway where acetyl-CoA derived carbon is used to extend the chain length by one. The chain modification modules RM002 (including RM032) and RM033, together with a reductive amination step (RC00006 or RC00036), generate basic and branched-chain amino acids, respectively. The modification module RM030 is used in the biosynthesis of glucosinolates, a class of plant secondary metabolites, for conversion to oxime followed by addition of thio-glucose moiety. Furthermore, the chain extension from 2-oxoadipate to 2-oxosuberate is followed by coenzyme B biosynthesis in methonogenic archaea.

[Modules complete in this genome]
Lysine degradation, lysine => saccharopine => acetoacetyl-CoA (M00032)
Citrate cycle, first carbon oxidation, oxaloacetate => 2-oxoglutarate (M00010)
Citrate cycle, second carbon oxidation, 2-oxoglutarate => oxaloacetate (M00011)
Pyruvate oxidation, pyruvate => acetyl-CoA (M00307)

[Related pathways]
Citrate cycle (TCA cycle); Arginine biosynthesis; Alanine, aspartate and glutamate metabolism; Glycine, serine and threonine metabolism; Cysteine and methionine metabolism; Valine, leucine and isoleucine biosynthesis; Lysine degradation; Pyruvate metabolism; Propanoate metabolism
